One subsystem of The Consensus Genome-Scale Metabolic Model of Yeast (hongzhonglu/digital_cell_course), a genome-scale metabolic model of Saccharomyces cerevisiae S288C: 8 reactions and 21 genes.

1. 1,3-beta-glucan synthase, EC 2.4.1.34
   UDP-D-glucose [cytoplasm] => (1->3)-beta-D-glucan [cell envelope] + H+ [cytoplasm] + UDP [cytoplasm]
   Genes: (RHO1 [YPR165W] and FKS1 [YLR342W]) or (RHO1 [YPR165W] and GSC2 [YGR032W]) or (RHO1 [YPR165W] and FKS3 [YMR306W])
   Evidence: PMID 7649185
   Note: MetaNetX ID curated (PR #220)

2. 1,6-beta-glucan synthase
   UDP-D-glucose [cytoplasm] => (1->6)-beta-D-glucan [cell envelope] + H+ [cytoplasm] + UDP [cytoplasm]
   Genes: SKN1 [YGR143W] or KRE6 [YPR159W]
   Evidence: PMID 8321211

3. alpha,alpha-trehalase, EC 3.2.1.28
   H2O + trehalose => 2 D-glucose  (vacuole)
   Genes: ATH1 [YPR026W] or NTH2 [YBR001C]

4. alpha,alpha-trehalose-phosphate synthase (UDP-forming), EC 2.4.1.15, 3.1.3.12
   D-glucose 6-phosphate + UDP-D-glucose => alpha,alpha-trehalose 6-phosphate + H+ + UDP  (cytoplasm)
   Genes: (TPS1 [YBR126C] and TPS2 [YDR074W] and TSL1 [YML100W]) or (TPS1 [YBR126C] and TPS2 [YDR074W] and TPS3 [YMR261C])
   Evidence: PMID 21623372
   Note: MetaNetX ID curated (PR #220)

5. trehalose-phosphatase, EC 2.4.1.15, 3.1.3.12
   alpha,alpha-trehalose 6-phosphate + H2O => phosphate + trehalose  (cytoplasm)
   Genes: (TPS1 [YBR126C] and TPS2 [YDR074W] and TSL1 [YML100W]) or (TPS1 [YBR126C] and TPS2 [YDR074W] and TPS3 [YMR261C])
   Evidence: PMID 21623372

6. exo-1,3-beta-glucan glucohydrase, EC 3.2.1.58, 3.2.1.6
   (1->3)-beta-D-glucan + H2O => D-glucose  (extracellular)
   Genes: EXG2 [YDR261C] or BGL2 [YGR282C] or EXG1 [YLR300W] or DSE4 [YNR067C] or SPR1 [YOR190W]
   Evidence: PMID 8458852

7. glycogen (starch) synthase, EC 2.4.1.11, 2.4.1.186
   UDP-D-glucose => glycogen + H+ + UDP  (cytoplasm)
   Genes: (GSY1 [YFR015C] and GLG2 [YJL137C]) or (GSY1 [YFR015C] and GLG1 [YKR058W]) or (GLG2 [YJL137C] and GSY2 [YLR258W]) or (GLG1 [YKR058W] and GSY2 [YLR258W])
   Evidence: PMID 8900126
   Note: MetaNetX ID curated (PR #220) | model.S(610,399) curated (PR #222)

8. alpha-glucosidase, EC 3.2.1.20
   H2O + 6-O-alpha-D-glucopyranosyl-D-fructofuranose => D-fructose + D-glucose  (cytoplasm)
   Note: added after the Biolog update (PR #149); sabiork:11700;6-O-alpha-D-glucopyranosyl-D-fructofuranose_C Source

Subsystem: Starch and sucrose metabolism